One subsystem of 1295140.4 (emmamglass/PATHGENN), a genome-scale metabolic model of Haemophilus influenzae CGSHiCZ412602: 10 reactions and 13 genes.
The model file names no subsystems; reactions are grouped by the subsystem or pathway that their identifiers have in BiGG, VMH, KEGG or MetaCyc, so a group may be only a fragment of its pathway.
Identifiers like ble:BleG1_2410 are KEGG genes, often of other species, which seem to stand in for this genome's matching genes.

1. N6-Acetyl-LL-2,6-diaminoheptanedioate amidohydrolase, EC 3.5.1.47
   N-acetyl-LL-2,6-diaminopimelate + H2O ⇌ LL-2,6-Diaminopimelate + Acetate  (cytosol)
   Genes: ble:BleG1_2410

2. N-Succinyl-LL-2,6-diaminoheptanedioate amidohydrolase, EC 3.5.1.18
   N-Succinyl-L-2,6-diaminopimelate + H2O ⇌ Succinate + LL-2,6-Diaminopimelate  (cytosol)
   Genes: hia:H733_0635

3. DAPE, EC 5.1.1.7
   LL-2,6-Diaminopimelate ⇌ meso-2,6-Diaminopimelate  (cytosol)
   Genes: hia:H733_1704

4. Udp-N-Acetylmuramoyl-L-Alanyl-D-Glutamate:(L)-Meso-2,6-Diaminoheptanedioate Gamma-Ligase (Adp-Forming), EC 6.3.2.13
   meso-2,6-Diaminopimelate + UDP-N-acetylmuramoyl-L-alanyl-D-glutamate + ATP → UDP-N-acetylmuramoyl-L-alanyl-D-gamma-glutamyl-meso-2-6-diaminopimelate + ADP + Phosphate + H+  (cytosol)
   Genes: hia:H733_1323 or smur:BWP33_05770

5. UDP-N-acetylmuramoyl-L-alanyl-D-glutamyl-meso-2,6-diaminopimeloyl-D-alanyl-D-alanine synthetase, EC 6.3.2.10, 6.3.2.15
   Ala-Ala + UDP-N-acetylmuramoyl-L-alanyl-D-gamma-glutamyl-meso-2-6-diaminopimelate + ATP ⇌ UDP-N-acetylmuramoyl-L-alanyl-D-glutamyl-6-carboxy-L-lysyl-D-alanyl- D-alanine + ADP + Phosphate + H+  (cytosol)
   Genes: thu:AC731_011185 or hia:H733_1322 or halk:CUU95_12670 or hmo:HM1_1592

6. DAP-decarboxylase, EC 4.1.1.20
   H+ + meso-2,6-Diaminopimelate → L-Lysine + CO2  (cytosol)
   Genes: hia:H733_1729

7. Succinyl-Coa:2,3,4,5-Tetrahydropyridine-2,6-Dicarboxylate N-Succinyltransferase, EC 2.3.1.117
   tetrahydrodipicolinate + H2O + Succinyl-CoA ⇌ N-Succinyl-L-2-amino-6-oxopimelate + CoA  (cytosol)
   Genes: sper:EW093_11820 or hia:H733_1223

8. N-Succinyl-L-2,6-Diaminoheptanedioate:2-Oxoglutarate Amino-Transferase, EC 2.6.1.17
   2-Oxoglutarate + N-Succinyl-L-2,6-diaminopimelate ⇌ L-Glutamate + N-Succinyl-L-2-amino-6-oxopimelate  (cytosol)

9. (S)-2,3,4,5-tetrahydropyridine-2,6-dicarboxylate:NAD(P)+ oxidoreductase, EC 1.3.1.26
   NAD + tetrahydrodipicolinate ⇌ Dihydrodipicolinate + NADH + H+  (cytosol)
   Genes: hia:H733_0935

10. (S)-2,3,4,5-tetrahydropyridine-2,6-dicarboxylate:NAD(P)+ oxidoreductase, EC 1.3.1.26
   NADP + tetrahydrodipicolinate ⇌ NADPH + H+ + Dihydrodipicolinate  (cytosol)
   Genes: hia:H733_0935

Genes: thu:AC731_011185, hia:H733_1322, halk:CUU95_12670, hmo:HM1_1592, ble:BleG1_2410, hia:H733_1323, smur:BWP33_05770, sper:EW093_11820, hia:H733_1223, hia:H733_1729, hia:H733_0635, hia:H733_1704, hia:H733_0935

Subsystem: Lysine biosynthesis